Fatty Acid Degradation in Acinetobacter radioresistens DSM 6976 NBRC 102413 CIP 103788
Subsystem of EMBL GEMs Acinetobacter radioresistens DSM 6976 NBRC 102413 CIP 103788, a genome-scale metabolic model of Acinetobacter radioresistens DSM 6976 NBRC 102413 CIP 103788. It holds 3 reactions and 6 genes.
The model file names no subsystems; reactions are grouped by the subsystem or pathway that their identifiers have in BiGG, VMH, KEGG or MetaCyc, so a group may be only a fragment of its pathway.

- Crotonoyl-CoA + H+ + Nicotinamide adenine dinucleotide - reduced → Butanoyl-CoA + Nicotinamide adenine dinucleotide in the cytosol. Acyl-CoA dehydrogenase (butanoyl-CoA) (EC 1.3.99.2), encoded by WP_005025988.1 or WP_005025999.1 or WP_005026370.1.
- H+ + Trans-Hex-2-enoyl-CoA + Nicotinamide adenine dinucleotide - reduced → Hexanoyl-CoA (n-C6:0CoA) + Nicotinamide adenine dinucleotide in the cytosol. Acyl-CoA dehydrogenase (hexanoyl-CoA) (EC 1.3.1.44), encoded by WP_005025988.1 or WP_005025999.1 or WP_005026370.1 or WP_005026943.1.
- ATP + Coenzyme A + Tetradecanoate (n-C14:0) → AMP + Diphosphate + Tetradecanoyl-CoA (n-C14:0CoA) in the cytosol. Fatty acid  CoA ligase  tetradecanoate, encoded by WP_005016010.1 or WP_005026548.1.